# Histidine metabolism - Micromonospora sp. SH-82
KEGG pathway micn00340
Organism: Micromonospora sp. SH-82 (Prokaryotes > Bacteria > Actinomycetota > Micromonospora)
Derived from the reference map by orthology, which does not show that the pathway is active here.
Only part of this genome's gene assignments is listed here.
Class: Metabolism > Amino acid metabolism

## Histidine biosynthesis, PRPP => histidine (module M00026, complete in this genome)
Step 1: 5-Phospho-alpha-D-ribose 1-diphosphate <=> 1-(5-Phospho-D-ribosyl)-ATP. 1-(5-Phospho-D-ribosyl)-ATP + Diphosphate <=> ATP + 5-Phospho-alpha-D-ribose 1-diphosphate (R01071, EC 2.4.2.17). Catalysed by ATP phosphoribosyltransferase: hisG (WHN02_14115).
Step 2: 1-(5-Phospho-D-ribosyl)-ATP => Phosphoribosyl-AMP. Reaction R04035.
Step 3: Phosphoribosyl-AMP => 5-(5-Phospho-D-ribosylaminoformimino)-1-(5-phosphoribosyl)-imidazole-4-carboxamide. Phosphoribosyl-AMP + H2O <=> 5-(5-Phospho-D-ribosylaminoformimino)-1-(5-phosphoribosyl)-imidazole-4-carboxamide (R04037, EC 3.5.4.19). Catalysed by phosphoribosyl-AMP cyclohydrolase: hisI (WHN02_24150).
Step 4: 5-(5-Phospho-D-ribosylaminoformimino)-1-(5-phosphoribosyl)-imidazole-4-carboxamide => N-(5'-Phospho-D-1'-ribulosylformimino)-5-amino-1-(5''-phospho-D-ribosyl)-4-imidazolecarboxamide. Reaction R04640.
Step 5: N-(5'-Phospho-D-1'-ribulosylformimino)-5-amino-1-(5''-phospho-D-ribosyl)-4-imidazolecarboxamide => D-erythro-1-(Imidazol-4-yl)glycerol 3-phosphate. N-(5'-Phospho-D-1'-ribulosylformimino)-5-amino-1-(5''-phospho-D-ribosyl)-4-imidazolecarboxamide + L-Glutamine <=> D-erythro-1-(Imidazol-4-yl)glycerol 3-phosphate + 1-(5'-Phosphoribosyl)-5-amino-4-imidazolecarboxamide + L-Glutamate (R04558, EC 4.3.2.10). Catalysed by imidazole glycerol-phosphate synthase subunit HisF: hisF (WHN02_24200); imidazole glycerol-phosphate synthase subunit HisH: hisH (WHN02_24235).
Step 6: D-erythro-1-(Imidazol-4-yl)glycerol 3-phosphate => 3-(Imidazol-4-yl)-2-oxopropyl phosphate. Reaction R03457.
Step 7: 3-(Imidazol-4-yl)-2-oxopropyl phosphate <=> L-Histidinol phosphate. Reaction R03243.
Step 8: L-Histidinol phosphate => L-Histidinol. L-Histidinol phosphate + H2O <=> L-Histidinol + Orthophosphate (R03013, EC 3.1.3.15). Catalysed by histidinol-phosphatase: hisN (WHN02_00595).
Step 9: L-Histidinol => L-Histidinal. L-Histidinol + NAD+ <=> L-Histidinal + NADH + H+ (R03012, EC 1.1.1.23). Catalysed by histidinol dehydrogenase: hisD (WHN02_24255).
Step 10: L-Histidinal => L-Histidine. L-Histidinal + H2O + NAD+ <=> L-Histidine + NADH + H+ (R01163, EC 1.1.1.23). Catalysed by histidinol dehydrogenase: hisD.

## Histidine degradation, histidine => N-formiminoglutamate => glutamate (module M00045, partly present)
Step 1: L-Histidine => Urocanate. L-Histidine <=> Urocanate + Ammonia (R01168, EC 4.3.1.3). Catalysed by histidine ammonia-lyase: hutH (WHN02_09910).
Step 2: Urocanate => 4-Imidazolone-5-propanoate. 4-Imidazolone-5-propanoate <=> Urocanate + H2O (R02914, EC 4.2.1.49). Catalysed by urocanate hydratase: hutU (WHN02_09930).
Step 3: 4-Imidazolone-5-propanoate => N-Formimino-L-glutamate. 4-Imidazolone-5-propanoate + H2O <=> N-Formimino-L-glutamate (R02288, EC 3.5.2.7). Catalysed by imidazolonepropionase: hutI (WHN02_09915).
Step 4: N-Formimino-L-glutamate => N-Formyl-L-glutamate. Reaction R02286.
Step 5: N-Formyl-L-glutamate => L-Glutamate. Reaction R00525.

## Ergothioneine biosynthesis, bacteria, histidine => ergothioneine (module M01062, partly present)
Step 1: L-Glutamate + L-Cysteine => gamma-L-Glutamyl-L-cysteine. Reaction R00894.
Step 2: New starting compound: L-Histidine => Hercynine. L-Histidine + 3 S-Adenosyl-L-methionine + H+ <=> Hercynine + 3 S-Adenosyl-L-homocysteine (R01169, EC 2.1.1.44). Catalysed by L-histidine Nalpha-methyltransferase: egtD (WHN02_18355).
Step 3: gamma-L-Glutamyl-L-cysteine + Hercynine => gamma-L-Glutamyl-S-(hercyn-2-yl)-L-cysteine S-oxide. Hercynine + gamma-L-Glutamyl-L-cysteine + Oxygen <=> gamma-L-Glutamyl-S-(hercyn-2-yl)-L-cysteine S-oxide + H2O (R11013, EC 1.14.99.50). Catalysed by gamma-glutamyl hercynylcysteine S-oxide synthase: egtB (WHN02_18345).
Step 4: gamma-L-Glutamyl-S-(hercyn-2-yl)-L-cysteine S-oxide => S-(Hercyn-2-yl)-L-cysteine S-oxide. gamma-L-Glutamyl-S-(hercyn-2-yl)-L-cysteine S-oxide + H2O <=> S-(Hercyn-2-yl)-L-cysteine S-oxide + L-Glutamate (R11021, EC 3.5.1.118). Catalysed by gamma-glutamyl hercynylcysteine S-oxide hydrolase: egtC (WHN02_18350).
Step 5: S-(Hercyn-2-yl)-L-cysteine S-oxide => Ergothioneine. Reaction R11023.

## Modules complete in this genome
  Histidine biosynthesis, PRPP => histidine (M00026)
